One subsystem of model (Unsaif/metabolic_modelling_advancements), a genome-scale metabolic model of an organism or community that the file does not name: 51 reactions and 1 gene.
The model file names no subsystems; reactions are grouped by the subsystem or pathway that their identifiers have in BiGG, VMH, KEGG or MetaCyc, so a group may be only a fragment of its pathway.

1. LalaDgluMdapDala (pentapeptide) transport via diffusion (extracellular to periplasm)
   L-alanine-D-glutamate-meso-2,6-diaminoheptanedioate-D-alanine [extracellular space] ⇌ L-alanine-D-glutamate-meso-2,6-diaminoheptanedioate-D-alanine [periplasm]

2. Acetate transport via diffusion (extracellular to periplasm)
   Acetate [extracellular space] ⇌ Acetate [periplasm]
   Genes: NP_215414.1

3. GlcNAc-anhMurNAc transport via diffusion (extracellular to periplasm)
   N-Acetyl-D-glucosamine(anhydrous)N-Acetylmuramic acid [extracellular space] ⇌ N-Acetyl-D-glucosamine(anhydrous)N-Acetylmuramic acid [periplasm]

4. L-arginine transport via diffusion (extracellular to periplasm)
   L-Arginine [extracellular space] ⇌ L-Arginine [periplasm]

5. Arsenite transport via diffusion (extracellular to periplasm)
   Arsenite [extracellular space] ⇌ Arsenite [periplasm]

6. Butyrate transport via diffusion (extracellular to periplasm)
   Butyrate (n-C4:0) [extracellular space] ⇌ Butyrate (n-C4:0) [periplasm]
   Genes: NP_215414.1

7. Calcium (Ca+2) transport via diffusion (extracellular to periplasm), EC 3.6.3.8
   Calcium [extracellular space] ⇌ Calcium [periplasm]
   Genes: NP_215414.1

8. Cadmium (Cd+2) transport via diffusion (extracellular to periplasm)
   Cadmium [extracellular space] ⇌ Cadmium [periplasm]
   Genes: NP_215414.1

9. Choline transport via diffusion (extracellular to periplasm)
   Choline [extracellular space] ⇌ Choline [periplasm]

10. Chloride (Cl-1) transport via diffusion (extracellular to periplasm)
   Chloride [extracellular space] ⇌ Chloride [periplasm]
   Genes: NP_215414.1

11. CO2 transport via diffusion (extracellular to periplasm)
   CO2 [extracellular space] ⇌ CO2 [periplasm]
   Genes: NP_215414.1

12. Cobalt (Co+2) transport via diffusion (extracellular to periplasm)
   Co2+ [extracellular space] ⇌ Co2+ [periplasm]
   Genes: NP_215414.1

13. L-carnitine transport via diffusion (extracellular to periplasm)
   L-Carnitine [extracellular space] ⇌ L-Carnitine [periplasm]

14. Copper (Cu+2) transport via diffusion (extracellular to periplasm)
   Cu2+ [extracellular space] ⇌ Cu2+ [periplasm]
   Genes: NP_215414.1

15. D-Alanine transport via diffusion (extracellular to periplasm)
   D-Alanine [extracellular space] ⇌ D-Alanine [periplasm]

16. Decanoate transport via diffusion (extracellular to periplasm)
   Decanoate (n-C10:0) [extracellular space] ⇌ Decanoate (n-C10:0) [periplasm]

17. Ethanol transport via diffusion (extracellular to periplasm)
   Ethanol [extracellular space] ⇌ Ethanol [periplasm]
   Genes: NP_215414.1

18. Iron (II) transport via diffusion (extracellular to periplasm)
   Fe2+ [extracellular space] ⇌ Fe2+ [periplasm]
   Genes: NP_215414.1

19. Iron (III) transport via diffusion (extracellular to periplasm)
   Fe3+ [extracellular space] ⇌ Fe3+ [periplasm]
   Genes: NP_215414.1

20. Formate transport via diffusion (extracellular to periplasm)
   Formate [extracellular space] ⇌ Formate [periplasm]
   Genes: NP_215414.1

21. D-gluconate transport via diffusion (extracellular to periplasm)
   D-Gluconate [extracellular space] ⇌ D-Gluconate [periplasm]

22. Glucose transport via diffusion (extracellular to periplasm)
   D-Glucose [extracellular space] ⇌ D-Glucose [periplasm]

23. D-glucuronat transport via diffusion (extracellular to periplasm)
   D-Glucuronate [extracellular space] ⇌ D-Glucuronate [periplasm]
   Genes: NP_215414.1

24. Glycerol transport via diffusion (extracellular to periplasm)
   Glycerol [extracellular space] ⇌ Glycerol [periplasm]
   Genes: NP_215414.1

25. H2O transport via diffusion (extracellular to periplasm)
   H2O [extracellular space] ⇌ H2O [periplasm]
   Genes: NP_215414.1 (can also be spontaneous)

26. Hydrogen transport via diffusion (extracellular to periplasm)
   H2 [extracellular space] ⇌ H2 [periplasm]
   Genes: NP_215414.1

27. Proton transport via diffusion (extracellular to periplasm)
   H+ [extracellular space] ⇌ H+ [periplasm]
   Genes: NP_215414.1

28. Hexanoate transport via diffusion (extracellular to periplasm)
   Hexanoate (n-C6:0) [extracellular space] ⇌ Hexanoate (n-C6:0) [periplasm]

29. Hypoxanthine transport via diffusion (extracellular to periplasm)
   Hypoxanthine [extracellular space] ⇌ Hypoxanthine [periplasm]
   Genes: NP_215414.1

30. L-isoleucine transport via diffusion (extracellular to periplasm)
   L-Isoleucine [extracellular space] ⇌ L-Isoleucine [periplasm]
   Genes: NP_215414.1

31. Potassium transport via diffusion (extracellular to periplasm)
   Potassium [extracellular space] ⇌ Potassium [periplasm]
   Genes: NP_215414.1

32. L-leucine transport via diffusion (extracellular to periplasm)
   L-Leucine [extracellular space] ⇌ L-Leucine [periplasm]
   Genes: NP_215414.1

33. L-lysine transport via diffusion (extracellular to periplasm)
   L-Lysine [extracellular space] ⇌ L-Lysine [periplasm]
   Genes: NP_215414.1

34. Methanol transport via diffusion (extracellular to periplasm)
   Methanol [extracellular space] ⇌ Methanol [periplasm]
   Genes: NP_215414.1

35. Magnesium (Mg+2) transport via diffusion (extracellular to periplasm)
   Magnesium [extracellular space] ⇌ Magnesium [periplasm]
   Genes: NP_215414.1

36. Manganese (Mn+2) transport via diffusion (extracellular to periplasm)
   Mn2+ [extracellular space] ⇌ Mn2+ [periplasm]
   Genes: NP_215414.1

37. Molybdate transport via diffusion (extracellular to periplasm)
   Molybdate [extracellular space] ⇌ Molybdate [periplasm]
   Genes: NP_215414.1

38. Methanesulfonate transport via diffusion (extracellular to periplasm)
   Methanesulfonate [extracellular space] ⇌ Methanesulfonate [periplasm]
   Genes: NP_215414.1

39. Sodium transport via diffusion (extracellular to periplasm)
   Sodium [extracellular space] ⇌ Sodium [periplasm]
   Genes: NP_215414.1

40. Ammonia transport via diffusion (extracellular to periplasm)
   Ammonium [extracellular space] ⇌ Ammonium [periplasm]
   Genes: NP_215414.1 (can also be spontaneous)

41. Nickel transport via diffusion (extracellular to periplasm)
   Nickel [extracellular space] ⇌ Nickel [periplasm]
   Genes: NP_215414.1

42. Nitrite transport via diffusion (extracellular to periplasm)
   Nitrite [extracellular space] ⇌ Nitrite [periplasm]
   Genes: NP_215414.1

43. Nitrate transport via diffusion (extracellular to periplasm)
   Nitrate [extracellular space] ⇌ Nitrate [periplasm]
   Genes: NP_215414.1

44. Octanoate transport via diffusion (extracellular to periplasm)
   Octanoate (n-C8:0) [extracellular space] ⇌ Octanoate (n-C8:0) [periplasm]

45. Phosphate transport via diffusion (extracellular to periplasm)
   Phosphate [extracellular space] ⇌ Phosphate [periplasm]
   Genes: NP_215414.1

46. Propionate transport via diffusion
   Propionate (n-C3:0) [extracellular space] ⇌ Propionate (n-C3:0) [periplasm]
   Genes: NP_215414.1

47. Pyruvate transport via diffusion (extracellular to periplasm)
   Pyruvate [extracellular space] ⇌ Pyruvate [periplasm]
   Genes: NP_215414.1

48. Sulfate transport via diffusion (extracellular to periplasm)
   Sulfate [extracellular space] ⇌ Sulfate [periplasm]
   Genes: NP_215414.1

49. Taurine transport via diffusion (extracellular to periplasm)
   Taurine [extracellular space] ⇌ Taurine [periplasm]
   Genes: NP_215414.1

50. L-valine transport via diffusion (extracellular to periplasm)
   L-Valine [extracellular space] ⇌ L-Valine [periplasm]
   Genes: NP_215414.1

51. Zinc (Zn+2) transport via diffusion (extracellular to periplasm)
   Zinc [extracellular space] ⇌ Zinc [periplasm]
   Genes: NP_215414.1

Subsystem: Transport, Outer Membrane Porin